One subsystem of SRR9205626.asm1 (Gibbons-Lab/2021_microbiome_course_data), a genome-scale metabolic model of an organism or community that the file does not name: 8 reactions and 2 genes.
The model file names no subsystems; reactions are grouped by the subsystem or pathway that their identifiers have in BiGG, VMH, KEGG or MetaCyc, so a group may be only a fragment of its pathway.

1. NADH hydratase
   H2O + NADH → (R)-NADHX  (cytosol)
   Genes: k141_12_91 (can also be spontaneous)

2. NADHX epimerase
   Adenosine 5'-(3-{5-[(2S)-5-carbamoyl-2-hydroxy-3,4-dihydropyridin-1-yl]-5-deoxy-?-D-ribofuranosyl} dihydrogen diphosphate) ⇌ (R)-NADHX  (cytosol)
   Genes: k141_78_62

3. NADH hydratase
   H2O + NADH → Adenosine 5'-(3-{5-[(2S)-5-carbamoyl-2-hydroxy-3,4-dihydropyridin-1-yl]-5-deoxy-?-D-ribofuranosyl} dihydrogen diphosphate)  (cytosol)
   Genes: k141_12_91 (can also be spontaneous)

4. NADHX dehydratase
   ADP + Adenosine 5'-(3-{5-[(2S)-5-carbamoyl-2-hydroxy-3,4-dihydropyridin-1-yl]-5-deoxy-?-D-ribofuranosyl} dihydrogen diphosphate) → AMP + H+ + NADH + Phosphate  (cytosol)
   Genes: k141_78_62

5. NADPH hydratase
   H2O + NADPH → (R)-NADPHX  (cytosol)
   Genes: k141_12_91 (can also be spontaneous)

6. NADPHX epimerase
   (R)-NADPHX ⇌ (S)-NADPHX  (cytosol)
   Genes: k141_78_62

7. NADPHX dehydratase
   ADP + (S)-NADPHX → AMP + H+ + NADPH + Phosphate  (cytosol)
   Genes: k141_78_62

8. NADPH hydratase
   H2O + NADPH → (S)-NADPHX  (cytosol)
   Genes: k141_12_91 (can also be spontaneous)

Subsystem: Metabolite Repair